Histidine metabolism in Streptococcus mutans TCI 123
Subsystem of AGORA2 Streptococcus mutans TCI 123, a genome-scale metabolic model of Streptococcus mutans TCI 123, version 2.01. It holds 15 reactions and 26 genes.

1. ATP phosphoribosyltransferase, EC 2.4.2.17
   ATP + 5-Phospho-alpha-D-ribose 1-diphosphate -> Diphosphate + 1-(5-Phosphoribosyl)-ATP  (cytosol)
   Genes: (hisG [WP_002267268.1] or K73_RS0105750) or ((WP_019321257.1 or K73_RS0105755) and unknown gene)
   MetaNetX MNXR68424

2. phosphoribosyl-ATP pyrophosphatase, EC 3.6.1.31
   H2O + 1-(5-Phosphoribosyl)-ATP -> H+ + Diphosphate + 1-(5-Phosphoribosyl)-AMP  (cytosol)
   Genes: ((K73_RS0105710 or WP_019804318.1) and K73_RS0105705) or hisE [WP_002263183.1]
   MetaNetX MNXR4426

3. phosphoribosyl-AMP cyclohydrolase, EC 3.5.4.19
   H2O + 1-(5-Phosphoribosyl)-AMP -> 1-(5-Phosphoribosyl)-5-[(5-phosphoribosylamino)methylideneamino]imidazole-4-carboxamide  (cytosol)
   Genes: (WP_019804318.1 or K73_RS0105710) and K73_RS0105705
   MetaNetX MNXR4424

4. 1-(5-phosphoribosyl)-5-[(5-phosphoribosylamino)methylideneamino)imidazole-4-carboxamide isomerase, EC 5.3.1.16
   1-(5-Phosphoribosyl)-5-[(5-phosphoribosylamino)methylideneamino]imidazole-4-carboxamide <-> 5-[(5-phospho-1-deoxyribulos-1-ylamino)methylideneamino]-1-(5-phosphoribosyl)imidazole-4-carboxamide  (cytosol)
   Genes: K73_RS0105720 or WP_002283674.1
   MetaNetX MNXR4439

5. Imidazole-glycerol-3-phosphate synthase, EC 2.4.2.-
   L-glutamine + 5-[(5-phospho-1-deoxyribulos-1-ylamino)methylideneamino]-1-(5-phosphoribosyl)imidazole-4-carboxamide -> 5-Amino-1-(5-Phospho-D-ribosyl)imidazole-4-carboxamide + D-erythro-1-(Imidazol-4-yl)glycerol 3-phosphate + L-glutamate + H+  (cytosol)
   Genes: K73_RS0105725 and (WP_002351147.1 or K73_RS0105715)
   MetaNetX MNXR31741

6. imidazoleglycerol-phosphate dehydratase, EC 4.2.1.19
   D-erythro-1-(Imidazol-4-yl)glycerol 3-phosphate -> H2O + 3-(Imidazol-4-yl)-2-oxopropyl phosphate  (cytosol)
   Genes: hisB [WP_002263176.1] or K73_RS0105735
   MetaNetX MNXR3090

7. Histidinol-phosphate aminotransferase (EC 2.6.1.9)
   2-Oxoglutarate + L-Histidinol phosphate <-> L-glutamate + 3-(Imidazol-4-yl)-2-oxopropyl phosphate  (cytosol)
   Genes: (WP_002263171.1 or K73_RS0105760) and unknown gene
   MetaNetX MNXR31722

8. formimidoylglutamase, EC 3.5.3.8
   N-Formimidoyl-L-glutamate + H2O + H+ -> Formamide + L-glutamate  (cytosol)
   Genes: K73_RS0100210 or WP_025984638.1
   MetaNetX MNXR33152

9. histidinol-phosphatase, EC 3.1.3.15
   H2O + L-Histidinol phosphate -> L-Histidinol + phosphate  (cytosol)
   Genes: K73_RS0106665
   MetaNetX MNXR2969

10. histidinol dehydrogenase, EC 1.1.1.23
   H2O + L-Histidinol + 2 NAD+ -> 3 H+ + L-histidine + 2 NADH  (cytosol)
   Genes: K73_RS0105745 or WP_002265597.1
   MetaNetX MNXR2968

11. Histidine Decarboxylase, EC 4.1.1.22, 4.1.1.28
   H+ + L-histidine -> CO2 + Histamine  (cytosol)
   Genes: WP_002274006.1 or K73_RS0103210
   Rhea 20843; KEGG R01167; MetaNetX MNXR100581

12. L-histidinol:NAD+ oxidoreductase
   L-Histidinol + NAD+ <-> H+ + L-Histidinal + NADH  (cytosol)
   Genes: (WP_002265597.1 or K73_RS0105745) or (K73_RS0105745 or WP_002265597.1)
   MetaNetX MNXR58251

13. L-histidinal:NAD+ oxidoreductase
   H2O + L-Histidinal + NAD+ -> 2 H+ + L-histidine + NADH  (cytosol)
   Genes: (K73_RS0105745 or WP_002265597.1) or (K73_RS0105745 or WP_002265597.1)
   MetaNetX MNXR59227

14. iad[c] amidohydrolase, EC 3.5.1.4
   H2O + Indole-3-acetamide -> indole-3-acetate + Ammonium  (cytosol)
   Genes: K73_RS0108625
   MetaNetX MNXR81679

15. N-Formyl-L-aspartate amidohydrolase
   H2O + N-Formyl-L-aspartate <-> L-aspartate + Formate  (cytosol)
   Genes: K73_RS0108185

Genes: hisG, K73_RS0105750, WP_019321257.1, K73_RS0105755, K73_RS0100210, WP_025984638.1, WP_002274006.1, K73_RS0103210, K73_RS0105745, WP_002265597.1, K73_RS0106665, WP_002263171.1, K73_RS0105760, K73_RS0105725, WP_002351147.1, K73_RS0105715, hisB, K73_RS0105735, K73_RS0108625, K73_RS0108185, WP_019804318.1, K73_RS0105710, K73_RS0105705, hisE, K73_RS0105720, WP_002283674.1